L-histidine degradation VI in an organism or community that the file does not name
Subsystem of Prokaryote_Universal (emmamglass/reconstructor), a genome-scale metabolic model of an organism or community that the file does not name. It holds 3 reactions.
The model file names no subsystems; reactions are grouped by the subsystem or pathway that their identifiers have in BiGG, VMH, KEGG or MetaCyc, so a group may be only a fragment of its pathway.

- H2O + O2 + 2 H+ + 4-Imidazolone-5-propanoate → NH3 + Formate + 4-Oxoglutaramate in the cytosol. rxn11487, no gene assigned.
- H2O + Formylisoglutamine ⇌ Formate + L-isoglutamine in the cytosol. RXN-7592, no gene assigned.
- H2O + 4-Oxoglutaramate → NH3 + 2-Oxoglutarate in the cytosol. Hydrolysis (non-enzymatic), no gene assigned.